Organism: Saccharomyces cerevisiae S288C
Source: YMDB

Reactions of these enzymes among the pathway's metabolites
1. PE(14:1(9Z)/15:1(9Z)) + S-Adenosylmethionine => PE-NMe(14:1(9Z)/15:1(9Z)) + Hydrogen Ion + S-Adenosylhomocysteine; enzyme: Phosphatidylethanolamine N-methyltransferase (PEM1)
2. PE-NMe(14:1(9Z)/15:1(9Z)) + S-Adenosyl-L-methionine => PE-NMe2(14:1(9Z)/15:1(9Z)) + S-Adenosylhomocysteine + hydron; enzyme: Methylene-fatty-acyl-phospholipid synthase (OPI3)
3. PE-NMe(14:1(9Z)/15:1(9Z)) + S-Adenosylmethionine => PE-NMe2(14:1(9Z)/15:1(9Z)) + S-Adenosylhomocysteine + Hydrogen Ion; enzyme: Methylene-fatty-acyl-phospholipid synthase (OPI3)

Proteins
Phosphatidylethanolamine N-methyltransferase (PEM1, YGR157W, P05374); Methylene-fatty-acyl-phospholipid synthase (OPI3, YJR073C, P05375)

Metabolites
S-Adenosylhomocysteine; S-Adenosylmethionine; S-Adenosyl-L-methionine; hydron; PA(16:0/16:1(9Z)); PC(14:1(9Z)/15:1(9Z))trimethyl(2-{[(2R)-2-[(9Z)-pentadec-9-enoyloxy]-3-[(9Z)-tetradec-9-enoyloxy]propyl phosphono]oxy}ethyl)azaniumC37H70NO8P; PE-NMe2(14:1(9Z)/15:1(9Z)); PE-NMe(14:1(9Z)/15:1(9Z)); PE(14:1(9Z)/15:1(9Z))

Pathway: Phosphatidylcholine biosynthesis PC(14:1(9Z)/15:1(9Z)) (PW002843)